Glyoxylate and dicarboxylate metabolism in Escherichia coli KTE191
Subsystem of AGORA2 Escherichia coli KTE191, a genome-scale metabolic model of Escherichia coli KTE191, version 2.01. It holds 20 reactions and 39 genes.

1. 2-Hydroxy-3-oxoadipate glyoxylate-lyase (carboxylating)
   2-Hydroxy-3-oxoadipate + CO2 <=> 2-Oxoglutarate + glyoxylate + H+  (cytosol)
   Genes: A13S_RS10220

2. glyoxalate carboligase, EC 4.1.1.47
   2 glyoxylate + H+ => 2-Hydroxy-3-oxopropanoate + CO2  (cytosol)
   Genes: A13S_RS19645 or WP_001468570.1

3. hydroxypyruvate isomerase, EC 5.3.1.22
   3-hydroxypyruvate <=> 2-Hydroxy-3-oxopropanoate  (cytosol)
   Genes: A13S_RS19640 or WP_001535854.1 or A13S_RS08200

4. tartronate semialdehyde reductase irreversible
   2-Hydroxy-3-oxopropanoate + H+ + NADH => D-glycerate + NAD+  (cytosol)
   Genes: (A13S_RS19635 or A13S_RS05945 or WP_001468208.1 or WP_000765852.1) or (WP_000765852.1 or A13S_RS19635 or A13S_RS05945 or WP_001468208.1)

5. Glycerate Kinase, EC 2.7.1.165, 2.7.1.31
   ATP + D-glycerate => D-Glycerate 2-phosphate + ADP + H+  (cytosol)
   Genes: A13S_RS13670 or A13S_RS09575 or WP_001296097.1

6. tartronate semialdehyde reductase, NADP, EC 1.1.1.60
   2-Hydroxy-3-oxopropanoate + H+ + NADPH <=> D-glycerate + NADP+  (cytosol)
   Genes: (WP_000765852.1 or A13S_RS05945 or A13S_RS19635 or WP_001468208.1) or (A13S_RS19635 or A13S_RS05945 or WP_001468208.1 or WP_000765852.1)

7. Glyoxylate Oxidase
   glyoxylate + H2O + NAD+ => 2 H+ + NADH + oxalate(2-)  (cytosol)
   Genes: WP_000153502.1 or WP_000183974.1 or WP_000115964.1

8. Glyoxylate synthase, reversible, EC 2.3.3.9
   CoA + H+ + L-malate <=> Acetyl-CoA + glyoxylate + H2O  (cytosol)
   Genes: 1181737.3.3770_45.peg or 1181737.3.4949_44.peg

9. Formate Dehydrogenase, EC 1.2.1.2
   Formate + NAD+ => CO2 + NADH  (cytosol)
   Genes: A13S_RS14330 or (A13S_RS14345 or A13S_RS14340) or A13S_RS14335 or A13S_RS14245 or (A13S_RS01715 or A13S_RS01720) or A13S_RS01730 or A13S_RS01725 or A13S_RS01710

10. Glycolaldehyde dehydrogenase, EC 1.2.1.21
   glycolaldehyde + H2O + NAD+ <=> glycolate + 2 H+ + NADH  (cytosol)
   Genes: A13S_RS14560

11. Glycolate oxidase, EC 1.1.3.15
   glycolate + O2 => glyoxylate + Hydrogen peroxide  (cytosol)
   Genes: A13S_RS06720 and unknown gene

12. Glycolate oxidase, EC 1.1.3.15
   glycolate + Ubiquinone-8 => glyoxylate + Ubiquinol-8  (cytosol)
   Genes: A13S_RS06720 and A13S_RS06730 and A13S_RS06725

13. Glycolate oxidase, EC 1.1.3.15
   glycolate + Menaquinone 8 => glyoxylate + Menaquinol 8  (cytosol)
   Genes: A13S_RS06725 and A13S_RS06720 and A13S_RS06730

14. Glycolate oxidase, EC 1.1.3.15
   2-Demethylmenaquinone 8 + glycolate => 2-Demethylmenaquinol 8 + glyoxylate  (cytosol)
   Genes: A13S_RS06725 and A13S_RS06720 and A13S_RS06730

15. lacaldehyde reductase (S-propane-1,2-diol forming), EC 1.1.1.77
   H+ + (S)-lactaldehyde + NADH <=> (S)-propane-1,2-diol + NAD+  (cytosol)
   Genes: (WP_001468178.1 or A13S_RS07925) or (A13S_RS07925 or WP_001468178.1)

16. Phosphoglycolate Phosphatase, EC 3.1.3.18
   2-phosphonatoglycolate(3-) + H2O => glycolate + phosphate  (cytosol)
   Genes: WP_001031709.1 or A13S_RS04705

17. (R,R)-tartrate carboxy-lyase (D-glycerate-forming), irreversible
   H+ + L-tartrate => CO2 + D-glycerate  (cytosol)
   Genes: A13S_RS0125910 and A13S_RS0125910

18. L(+)-tartrate dehydratase, EC 4.2.1.32
   L-tartrate => H2O + Oxaloacetate  (cytosol)
   Genes: A13S_RS06210 or A13S_RS06215

19. tartrate dehydrogenase, EC 1.1.1.93
   NAD+ + L-tartrate <=> H+ + NADH + Oxaloglycolate  (cytosol)
   Genes: (A13S_RS0125910 and A13S_RS0125910) or A13S_RS0125910

20. meso-Tartaric acid:NAD+ oxidoreductase, EC 1.1.1.93
   NAD+ + meso-Tartrate <=> H+ + NADH + Oxaloglycolate  (cytosol)
   Genes: (A13S_RS0125910 and A13S_RS0125910) or A13S_RS0125910